Lactobacillus salivarius strain JCM 1047 (Tjmoutinho/Lactobacillus): Histidine metabolism
Organism: Ligilactobacillus salivarius
4 reactions and 4 genes.
The model file names no subsystems; reactions are grouped by the subsystem or pathway that their identifiers have in BiGG, VMH, KEGG or MetaCyc, so a group may be only a fragment of its pathway.

- H2O + N-Formyl-L-aspartate <=> L-Aspartate + Formate in the cytosol. N-Formyl-L-aspartate amidohydrolase (EC 3.5.1.15, 3.5.1.8), encoded by 1624__SBML_DOT2SBML_DOT__peg_._1337.
- L-Glutamate + Formamide => H2O + N-Formimino-L-glutamate in the cytosol. N-Formimino-L-glutamate formiminohydrolase (EC 3.5.3.8), encoded by 1624__SBML_DOT2SBML_DOT__peg_._458.
- L-Glutamate + 5-Formiminotetrahydrofolate <=> Tetrahydrofolate + N-Formimino-L-glutamate in the cytosol. 5-Formiminotetrahydrofolate:L-glutamate N-formiminotransferase (EC 2.1.2.5), encoded by 1624__SBML_DOT2SBML_DOT__peg_._385.
- D-erythro-imidazol-glycerol-phosphate => H2O + imidazole acetol-phosphate in the cytosol. D-erythro-1-(Imidazol-4-yl)glycerol 3-phosphate hydro-lyase (EC 4.2.1.19), encoded by 1624__SBML_DOT2SBML_DOT__peg_._1084.